SRR9205879.asm1 (Gibbons-Lab/2021_microbiome_course_data): Arginine and proline metabolism
Organism: an organism or community that the file does not name
26 reactions and 19 genes.
The model file names no subsystems; reactions are grouped by the subsystem or pathway that their identifiers have in BiGG, VMH, KEGG or MetaCyc, so a group may be only a fragment of its pathway.

1. 4-aminobutyrate transaminase, EC 2.6.1.19
   4-Aminobutanoate + 2-Oxoglutarate → L-Glutamate + Succinic semialdehyde  (cytosol)
   Genes: k141_42_10
   Rhea 23352, 23353; KEGG R01648; MetaNetX MNXR95186

2. Acetylornithine transaminase, EC 2.6.1.11
   N2-Acetyl-L-ornithine + 2-Oxoglutarate ⇌ N-Acetyl-L-glutamate 5-semialdehyde + L-Glutamate  (cytosol)
   Genes: k141_42_10 or k141_49_380
   Rhea 18049, 18050; KEGG R02283; MetaNetX MNXR95388

3. N-acetyl-g-glutamyl-phosphate reductase, EC 1.2.1.38
   N-Acetyl-L-glutamate 5-semialdehyde + Nicotinamide adenine dinucleotide phosphate + Phosphate ⇌ N-Acetyl-L-glutamyl 5-phosphate + H+ + Nicotinamide adenine dinucleotide phosphate - reduced  (cytosol)
   Genes: k141_49_379
   Rhea 21588, 21589; KEGG R03443; MetaNetX MNXR95530

4. N-acetylornithine deacetylase
   N-Acetyl-L-glutamate 5-semialdehyde + H2O → Acetate + L-Glutamate 5-semialdehyde  (cytosol)
   Genes: k141_49_516
   Rhea 30503, 30504; MetaNetX MNXR101860

5. L-glutamate 5-semialdehyde dehydratase (spontaneous)
   L-Glutamate 5-semialdehyde → 1-Pyrroline-5-carboxylate + H2O + H+  (cytosol)
   Genes: none (spontaneous)
   Rhea 28234, 28235; KEGG R03314; MetaNetX MNXR99897

6. Pyrroline-5-carboxylate reductase, EC 1.5.1.2
   1-Pyrroline-5-carboxylate + 2 H+ + Nicotinamide adenine dinucleotide phosphate - reduced → Nicotinamide adenine dinucleotide phosphate + L-Proline  (cytosol)
   Genes: k141_49_381
   Rhea 14109, 14110; KEGG R01251; MetaNetX MNXR102302

7. Pyrroline-5-carboxylate reductase(nadh), EC 1.5.1.2, 1.5.99.8
   1-Pyrroline-5-carboxylate + 2 H+ + Nicotinamide adenine dinucleotide - reduced → Nicotinamide adenine dinucleotide + L-Proline  (cytosol)
   Genes: k141_49_381
   Rhea 14105, 14106; KEGG R01248; MetaNetX MNXR102303

8. Ornithine transaminase, EC 2.6.1.13
   2-Oxoglutarate + Ornithine ⇌ L-Glutamate 5-semialdehyde + L-Glutamate  (cytosol)
   Genes: k141_49_380
   Rhea 25160, 25161; KEGG R00667; MetaNetX MNXR102220

9. Glutamate 5-kinase, EC 2.7.2.11
   ATP + L-Glutamate → ADP + L-Glutamate 5-phosphate  (cytosol)
   Genes: k141_49_399 or k141_49_400
   Rhea 14877, 14878; KEGG R00239; MetaNetX MNXR100277

10. Glutamate-5-semialdehyde dehydrogenase, EC 1.2.1.41
   L-Glutamate 5-phosphate + H+ + Nicotinamide adenine dinucleotide phosphate - reduced → L-Glutamate 5-semialdehyde + Nicotinamide adenine dinucleotide phosphate + Phosphate  (cytosol)
   Genes: k141_49_400
   Rhea 19541, 19542; KEGG R03313; MetaNetX MNXR99896

11. Glutamate 5 semialdehyde dehydrogenase, EC 1.2.1.41
   L-Glutamate 5-phosphate + H+ + Nicotinamide adenine dinucleotide - reduced → L-Glutamate 5-semialdehyde + Nicotinamide adenine dinucleotide + Phosphate  (cytosol)
   Genes: k141_49_400
   MetaNetX MNXR99898

12. Acetylglutamate kinase, EC 2.7.2.8
   N-Acetyl-L-glutamate + ATP → N-Acetyl-L-glutamyl 5-phosphate + ADP  (cytosol)
   Genes: k141_49_635
   Rhea 14629, 14630; KEGG R02649; MetaNetX MNXR95256

13. Aminopeptidase (pro-gly)
   H2O + L-Prolinylglycine → Glycine + L-Proline  (cytosol)
   Genes: k141_49_147 or k141_55_317
   Rhea 28799, 28800; MetaNetX MNXR95829

14. Arginine decarboxylase, EC 4.1.1.19
   L-Arginine + H+ → Agmatine + CO2  (periplasm)
   Genes: k141_49_636
   Rhea 17641, 17642; KEGG R00566; MetaNetX MNXR95940

15. Carbamoyl-phosphate synthase (glutamine-hydrolysing), EC 6.3.5.5
   2 ATP + L-Glutamine + H2O + Bicarbonate → 2 ADP + Carbamoyl phosphate + L-Glutamate + 2 H+ + Phosphate  (cytosol)
   Genes: k141_10_59 or k141_10_60 or k141_36_92 or (k141_10_59 and k141_10_60) or (k141_10_60 and k141_36_92)
   Rhea 18633, 18634; KEGG R00575; MetaNetX MNXR96485

16. Ornithine carbamoyltransferase, EC 2.1.3.3
   Carbamoyl phosphate + Ornithine ⇌ L-Citrulline + H+ + Phosphate  (cytosol)
   Genes: k141_49_403
   Rhea 19513, 19514; KEGG R01398; MetaNetX MNXR102137

17. Argininosuccinate synthase, EC 6.3.4.5
   L-Aspartate + ATP + L-Citrulline → AMP + N(omega)-(L-Arginino)succinate + H+ + Diphosphate  (cytosol)
   Genes: k141_49_378 or k141_49_386
   Rhea 10932, 10933; KEGG R01954; MetaNetX MNXR138060

18. Argininosuccinate lyase, EC 4.3.2.1
   N(omega)-(L-Arginino)succinate ⇌ L-Arginine + Fumarate  (cytosol)
   Genes: k141_49_386
   Rhea 24020, 24021; KEGG R01086; MetaNetX MNXR138059

19. Arginine decarboxylase, EC 4.1.1.19
   L-Arginine + H+ → Agmatine + CO2  (cytosol)
   Genes: k141_49_636
   Rhea 17641, 17642; KEGG R00566; MetaNetX MNXR95940

20. L Arginine pyruvate transaminase, EC 2.6.1.84
   L-Arginine + Pyruvate ⇌ 2-Oxoarginine + L-Alanine  (cytosol)
   Genes: k141_49_318
   Rhea 13833, 13834; KEGG R08197; MetaNetX MNXR96038

21. Trans-4-Hydroxy-L-proline:NAD+ 5-oxidoreductase Arginine and proline metabolism EC:1.5.1.2, EC 1.5.1.12
   Trans 4 Hydroxy L proline + Nicotinamide adenine dinucleotide ⇌ L 1 Pyrroline 3 hydroxy 5 carboxylate + 2 H+ + Nicotinamide adenine dinucleotide - reduced  (cytosol)
   KEGG R03291; MetaNetX MNXR100698

22. L-1-pyrroline-3-hydroxy-5-carboxylate dehydrogenase, EC 1.2.1.88, 1.5.1.12
   L 1 Pyrroline 3 hydroxy 5 carboxylate + 2 H2O + Nicotinamide adenine dinucleotide → L erythro 4 Hydroxyglutamate + H+ + Nicotinamide adenine dinucleotide - reduced  (cytosol)
   Rhea 31155, 31156; KEGG R04444; MetaNetX MNXR102616

23. L erythro 4 Hydroxyglutamate2 oxoglutarate aminotransferase, EC 2.6.1.23
   2-Oxoglutarate + L erythro 4 Hydroxyglutamate → 4 Hydroxy 2 oxoglutarate + L-Glutamate  (cytosol)
   Genes: k141_12_38 or k141_49_318
   MetaNetX MNXR97908

24. 5-methylthioribose kinase, EC 2.7.1.100
   5-Methylthio-D-ribose + ATP → 5-Methylthio-5-deoxy-D-ribose 1-phosphate + ADP + H+  (cytosol)
   Rhea 22312, 22313; KEGG R04143; MetaNetX MNXR101760

25. 5-methylthioribose-1-phosphate isomerase, EC 5.3.1.23
   5-Methylthio-5-deoxy-D-ribose 1-phosphate ⇌ 5-Methylthio-5-deoxy-D-ribulose 1-phosphate  (cytosol)
   Rhea 19989, 19990; KEGG R04420; MetaNetX MNXR101759

26. 5-Methylthio-5-deoxy-D-ribulose 1-phosphate dehydratase, EC 4.2.1.109
   5-Methylthio-5-deoxy-D-ribulose 1-phosphate → 2,3-diketo-5-methylthio-1-phosphopentane + H2O  (cytosol)
   Rhea 15549, 15550; KEGG R07392; MetaNetX MNXR125830

Genes: k141_42_10, k141_49_635, k141_49_380, k141_49_379, k141_49_147, k141_55_317, k141_49_636, k141_49_386, k141_49_378, k141_49_318, k141_10_59, k141_10_60, k141_36_92, k141_12_38, k141_49_400, k141_49_399, k141_49_516, k141_49_403, k141_49_381